Glyoxylate Metabolism in Corynebacterium glucuronolyticum DSM 44120
Subsystem of EMBL GEMs Corynebacterium glucuronolyticum DSM 44120, a genome-scale metabolic model of Corynebacterium glucuronolyticum DSM 44120. It holds 3 reactions and 2 genes.
The model file names no subsystems; reactions are grouped by the subsystem or pathway that their identifiers have in BiGG, VMH, KEGG or MetaCyc, so a group may be only a fragment of its pathway.

reaction | equation | compartment | EC | gene rule | PMID
Glycerate kinase | ATP + (R)-Glycerate -> 3-Phospho-D-glycerate + ADP + H+ | cytosol | 2.7.1.31 | CGLUCO_RS08025 | -
Glycolate dehydrogenase (NAD) | Glyoxylate + H+ + NADH -> Glycolate + NAD+ | cytosol | 1.1.1.79 | CGLUCO_RS09515 | -
Glycolate dehydrogenase (NADP) | Glyoxylate + H+ + NADPH -> Glycolate + NADP+ | cytosol | 1.1.1.79 | CGLUCO_RS09515 | -

Genes: CGLUCO_RS08025, CGLUCO_RS09515